One subsystem of target_model_Cluster32_terpene_nrps (kaist-sbml/gem), a genome-scale metabolic model of an organism or community that the file does not name: 3 reactions and 3 genes.

1. (R)-S-Lactoylglutathione hydrolase
   D-Lactate + H+ + Reduced glutathione ⇌ (R)-S-lactoylglutathionate(1-) + H2O  (cytoplasm)
   Genes: SVEN_RS05400

2. (R)-S-Lactoylglutathione methylglyoxal-lyase (isomerizing)
   Reduced glutathione + methylglyoxal ⇌ (R)-S-lactoylglutathionate(1-)  (cytoplasm)
   Genes: SVEN_RS16590

3. Acetyl-CoA:formate C-acetyltransferase
   CoA + Pyruvate ⇌ Formate + Acetyl-CoA  (cytoplasm)
   Genes: SVEN_RS15050

Genes: SVEN_RS05400, SVEN_RS15050, SVEN_RS16590

Subsystem: Pyruvate metabolism